# Propanoate metabolism - Acidovorax sp. DW039
KEGG pathway aciq00640
Organism: Acidovorax sp. DW039 (Prokaryotes > Bacteria > Betaproteobacteria > Acidovorax)
Genes are placed on KEGG's reference pathway by orthology. The organism may not use every step.
Class: Metabolism > Carbohydrate metabolism

## Methylcitrate cycle (module M00982, complete in this genome)
1) Oxaloacetate + Propanoyl-CoA <=> 2-Methylcitrate. 2-Methylcitrate + CoA <=> Propanoyl-CoA + Oxaloacetate + H2O (R00931, EC 2.3.3.5). Catalysed by 2-methylcitrate synthase: prpC (ACDW_03540).
2) 2-Methylcitrate => 2-Methyl-trans-aconitate. 2-Methylcitrate <=> 2-Methyl-trans-aconitate + H2O (R11263, EC 4.2.1.117). Catalysed by 2-methylcitrate dehydratase (2-methyl-trans-aconitate forming): acnD (ACDW_03550).
3) 2-Methyl-trans-aconitate <=> (Z)-But-2-ene-1,2,3-tricarboxylate (R11264, EC 5.3.3.-). Catalysed by 2-methylaconitate isomerase: prpF (ACDW_03560).
4) (Z)-But-2-ene-1,2,3-tricarboxylate <=> (2S,3R)-3-Hydroxybutane-1,2,3-tricarboxylate. (2S,3R)-3-Hydroxybutane-1,2,3-tricarboxylate <=> (Z)-But-2-ene-1,2,3-tricarboxylate + H2O (R04425, EC 4.2.1.99). Catalysed by aconitate hydratase 2 / 2-methylisocitrate dehydratase: acnB (ACDW_18750); aconitate hydratase A / 2-methylisocitrate dehydratase: ACDW_16250.
5) (2S,3R)-3-Hydroxybutane-1,2,3-tricarboxylate <=> Succinate. (2S,3R)-3-Hydroxybutane-1,2,3-tricarboxylate <=> Pyruvate + Succinate (R00409, EC 4.1.3.30). Catalysed by isocitrate/methylisocitrate lyase: aceA (ACDW_28230).
6) Succinate => Fumarate. Quinone + Succinate <=> Hydroquinone + Fumarate (R02164, EC 1.3.5.1). Catalysed by succinate dehydrogenase flavoprotein subunit: ACDW_18680; succinate dehydrogenase iron-sulfur subunit: ACDW_18670; succinate dehydrogenase cytochrome b subunit: sdhC (ACDW_18700); succinate dehydrogenase membrane anchor subunit: sdhD (ACDW_18690).
7) Fumarate => (S)-Malate. (S)-Malate <=> Fumarate + H2O (R01082, EC 4.2.1.2). Catalysed by fumarate hydratase, class I: ACDW_27180; fumarate hydratase, class II: fumC (ACDW_27170).
8) (S)-Malate => Oxaloacetate. (S)-Malate + NAD+ <=> Oxaloacetate + NADH + H+ (R00342, EC 1.1.1.37). Catalysed by malate dehydrogenase: ACDW_18720.

## Propanoyl-CoA metabolism, propanoyl-CoA => succinyl-CoA (module M00741, partly present)
1) Propanoyl-CoA => (S)-Methylmalonyl-CoA. ATP + Propanoyl-CoA + HCO3- <=> ADP + Orthophosphate + (S)-Methylmalonyl-CoA (R01859, EC 6.4.1.3). Catalysed by propionyl-CoA carboxylase alpha subunit: accC (ACDW_23760); propionyl-CoA carboxylase beta subunit: ACDW_23740; acetyl-CoA/propionyl-CoA/long-chain acyl-CoA carboxylase, biotin carboxylase, biotin carboxyl carrier protein: ACDW_15330.
2) (S)-Methylmalonyl-CoA <=> (R)-Methylmalonyl-CoA. Reaction R02765. No gene is listed for this step.
3) (R)-Methylmalonyl-CoA <=> Succinyl-CoA (R00833, EC 5.4.99.2). Catalysed by methylmalonyl-CoA mutase: scpA (ACDW_23720).

## Further reactions
* Propanoyl-CoA <=> Propenoyl-CoA. Electron-transferring flavoprotein + Propanoyl-CoA <=> Reduced electron-transferring flavoprotein + Propenoyl-CoA (R04432, EC 1.3.8.1). Catalysed by butyryl-CoA dehydrogenase: ACDW_36550.
* Propenoyl-CoA <=> 3-Hydroxypropionyl-CoA. 3-Hydroxypropionyl-CoA <=> Propenoyl-CoA + H2O (R03045, EC 4.2.1.17). Catalysed by enoyl-CoA hydratase: ACDW_12720, ACDW_43790.
* 3-Oxopropanoate => Acetyl-CoA. 3-Oxopropanoate + CoA + NAD+ <=> Acetyl-CoA + CO2 + NADH + H+ (R00705, EC 1.2.1.18, 1.2.1.27). Catalysed by malonate-semialdehyde dehydrogenase (acetylating) / methylmalonate-semialdehyde dehydrogenase: ACDW_22370, ACDW_42770.
* 3-Oxopropanoate => Acetyl-CoA. 3-Oxopropanoate + CoA + NADP+ <=> Acetyl-CoA + CO2 + NADPH + H+ (R00706, EC 1.2.1.18). Catalysed by malonate-semialdehyde dehydrogenase (acetylating) / methylmalonate-semialdehyde dehydrogenase: ACDW_22370, ACDW_42770.
* Propanoyl-CoA <=> Propionyladenylate. Propionyladenylate + CoA <=> AMP + Propanoyl-CoA (R00926, EC 6.2.1.1, 6.2.1.17). Catalysed by acetyl-CoA synthetase: acs (ACDW_27150); propionyl-CoA synthetase: ACDW_23610.
* Propionyladenylate <=> Propanoate. ATP + Propanoate <=> Diphosphate + Propionyladenylate (R01354, EC 6.2.1.1, 6.2.1.17). Catalysed by acetyl-CoA synthetase: acs; propionyl-CoA synthetase: ACDW_23610.
* Enzyme N6-(dihydrolipoyl)lysine => Enzyme N6-(lipoyl)lysine. Enzyme N6-(dihydrolipoyl)lysine + NAD+ <=> Enzyme N6-(lipoyl)lysine + NADH + H+ (R07618, EC 1.8.1.4). Catalysed by dihydrolipoyl dehydrogenase: lpdA (ACDW_21170), lpdA (ACDW_24280).
* Propanoate <=> Propanoyl-CoA. Acetyl-CoA + Propanoate <=> Acetate + Propanoyl-CoA (R00928, EC 2.8.3.1). Catalysed by propionate CoA-transferase: ACDW_03030.
* 3-Oxopropanoate <=> beta-Alanine. L-Alanine + 3-Oxopropanoate <=> Pyruvate + beta-Alanine (R00907, EC 2.6.1.18). Catalysed by beta-alanine--pyruvate transaminase: ACDW_42790.
* beta-Alanine <=> 3-Oxopropanoate. beta-Alanine + 2-Oxoglutarate <=> 3-Oxopropanoate + L-Glutamate (R00908, EC 2.6.1.19). Catalysed by 4-aminobutyrate aminotransferase / (S)-3-amino-2-methylpropionate transaminase / 5-aminovalerate transaminase: ACDW_28570.
* Acetyl-CoA => Malonyl-CoA. ATP + Acetyl-CoA + HCO3- <=> ADP + Orthophosphate + Malonyl-CoA (R00742, EC 6.4.1.2). Catalysed by acetyl-CoA carboxylase, biotin carboxylase subunit: accC (ACDW_11220); acetyl-CoA carboxylase carboxyl transferase subunit alpha: ACDW_19440; acetyl-CoA carboxylase carboxyl transferase subunit beta: ACDW_33290; acetyl-CoA carboxylase biotin carboxyl carrier protein: ACDW_11210; acetyl-CoA/propionyl-CoA/long-chain acyl-CoA carboxylase, biotin carboxylase, biotin carboxyl carrier protein: ACDW_15330.
* Malonyl-CoA => Acetyl-CoA. Malonyl-CoA <=> Acetyl-CoA + CO2 (R00233, EC 4.1.1.9). Catalysed by malonyl-CoA decarboxylase: ACDW_27070.
* (S)-Methylmalonate semialdehyde => Propanoyl-CoA. (S)-Methylmalonate semialdehyde + CoA + NAD+ <=> Propanoyl-CoA + CO2 + NADH + H+ (R00935, EC 1.2.1.27). Catalysed by malonate-semialdehyde dehydrogenase (acetylating) / methylmalonate-semialdehyde dehydrogenase: ACDW_22370, ACDW_42770.
* Succinate <=> Succinyl-CoA. ATP + Succinate + CoA <=> ADP + Orthophosphate + Succinyl-CoA (R00405, EC 6.2.1.5). Catalysed by succinyl-CoA synthetase alpha subunit: sucD (ACDW_42460); succinyl-CoA synthetase beta subunit: sucC (ACDW_42470).
* 2-Hydroxybutanoic acid <=> 2-Oxobutanoate. 2-Hydroxybutanoic acid + NAD+ <=> 2-Oxobutanoate + NADH + H+ (R01000, EC 1.1.1.27). Catalysed by L-lactate dehydrogenase: ACDW_03700.
* Methylglyoxal => Hydroxyacetone. Methylglyoxal + NADPH + H+ <=> Hydroxyacetone + NADP+ (R02528, EC 1.1.1.-). Catalysed by NADP-dependent alcohol dehydrogenase: ACDW_05700.
* (S)-Lactate <=> Lactoyl-CoA. Lactoyl-CoA + Propanoate <=> (S)-Lactate + Propanoyl-CoA (R01449, EC 2.8.3.1). Catalysed by propionate CoA-transferase: ACDW_03030.

## Modules complete in this genome
* Methylcitrate cycle (M00982)
